AAA044N04_SEED_model (celawson87/reverseEcology), a genome-scale metabolic model of an organism or community that the file does not name: subsystems with one or two reactions
The model file names no subsystems; reactions are grouped by the subsystem or pathway that their identifiers have in BiGG, VMH, KEGG or MetaCyc, so a group may be only a fragment of its pathway.

Lysine degradation
1. Butanoyl-CoA:(acceptor) 2,3-oxidoreductase (rxn00868_c0), EC 1.3.99.2
   H+ + Crotonyl-CoA + NADH => NAD + Butyryl-CoA  (cytosol_0)
   Genes: kb|g.261675.CDS.770
2. 6-Amino-2-oxohexanoate cyclation (rxn02916_c0)
   2-Oxo-6-aminocaproate => delta1-Piperideine-2-carboxylate + H+ + H2O  (cytosol_0)
   Genes: unknown gene

Naphthalene degradation
1. rxn04713 (rxn04713_c0), EC 2.8.3.-
   Naphthyl-2-methyl-succinic acid + Succinyl-CoA <=> Succinate + Naphthyl-2-methyl-succinyl-CoA  (cytosol_0)
   Genes: kb|g.261675.CDS.92 and kb|g.261675.CDS.92

Phenylalanine metabolism
1. L-Phenylalanine carboxy-lyase (rxn00497_c0), EC 4.1.1.53
   H+ + L-Phenylalanine => Phenethylamine + CO2  (cytosol_0)
   Genes: kb|g.261675.CDS.749
2. (S)-3-hydroxyacyl-CoA:NAD+ oxidoreductase (rxn04750_c0), EC 1.1.1.35
   NAD + (3S)-3-Hydroxyadipyl-CoA <=> H+ + NADH + 3-Oxoadipyl-CoA  (cytosol_0)
   Genes: unknown gene and kb|g.261675.CDS.366

Fructose and mannose metabolism
1. D-Mannose 6-phosphate 1,6-phosphomutase (rxn01329_c0), EC 5.4.2.8
   D-mannose-6-phosphate <=> D-Mannose1-phosphate  (cytosol_0)
   Genes: kb|g.261675.CDS.908 or kb|g.261675.CDS.865
2. GDP:D-mannose-1-phosphate guanylyltransferase (rxn00640_c0), EC 2.7.7.22
   D-Mannose1-phosphate + GDP <=> H+ + Phosphate + GDP-mannose  (cytosol_0)
   Genes: kb|g.261675.CDS.436

D-Glutamine and D-glutamate metabolism
1. L-Glutamate racemase (rxn00193_c0), EC 5.1.1.3
   L-Glutamate <=> D-Glutamate  (cytosol_0)
   Genes: kb|g.261675.CDS.73

Methane metabolism
1. ATP:D-fructose-6-phosphate 1-phosphotransferase (rxn00545_c0), EC 2.7.1.11
   ATP + D-fructose-6-phosphate <=> ADP + D-fructose-1,6-bisphosphate  (cytosol_0)
   Genes: kb|g.261675.CDS.1144
2. D-Fructose-1,6-bisphosphate 1-phosphohydrolase (rxn00549_c0), EC 3.1.3.11
   H2O + D-fructose-1,6-bisphosphate => H+ + D-fructose-6-phosphate + Phosphate  (cytosol_0)
   Genes: kb|g.261675.CDS.124

Peptidoglycan biosynthesis
1. Undecaprenyl-diphospho-N-acetylmuramoyl-(N-acetylglucosamine)- (rxn03407_c0), EC 6.3.1.2
   ATP + NH3 + Undecaprenyl-diphospho-N-acetylmuramoyl-(N-acetylglucosamine)-L-alanyl-gamma-D-glutamyl-L-lysyl-D-alanyl-D-alanine => H+ + Phosphate + Undecaprenyl-diphospho-N-acetylmuramoyl-(N-acetylglucosamine)-L-alanyl-D-isoglutaminyl-L-lysyl-D-alanyl-D-alanine + ADP  (cytosol_0)
   Genes: kb|g.261675.CDS.203 or kb|g.261675.CDS.396
2. Undecaprenyl-diphosphate phosphohydrolase (rxn03901_c0), EC 3.6.1.27
   Bactoprenyl diphosphate + H2O => H+ + Phosphate + Undecaprenylphosphate  (cytosol_0)
   Genes: kb|g.261675.CDS.162

superpathway of chorismate metabolism
1. GTP 7,8-8,9-dihydrolase (rxn00299_c0), EC 3.5.4.16
   H2O + GTP => H+ + 7,8-Dihydroneopterin 3'-triphosphate + Formate  (cytosol_0)
   Genes: kb|g.261675.CDS.950

D-Alanine metabolism
1. L-Alanine racemase (rxn00283_c0), EC 5.1.1.1
   L-Alanine <=> D-Alanine  (cytosol_0)
   Genes: kb|g.261675.CDS.23
2. D-AlanineD-Alanine ligase (ADP-forming) (rxn00851_c0), EC 6.3.2.4
   ATP + 2 D-Alanine => H+ + Phosphate + Ala-Ala + ADP  (cytosol_0)
   Genes: kb|g.261675.CDS.325

Inositol phosphate metabolism
1. myo-Inositol 4-phosphate phosphahydrolase (rxn00882_c0), EC 3.1.3.25
   H2O + Inositol 4-phosphate => L-Inositol + H+ + Phosphate  (cytosol_0)
   Genes: kb|g.261675.CDS.1154
2. myo-Inositol 1-phosphate phosphahydrolase (rxn00881_c0), EC 3.1.3.25
   Inositol 1-phosphate + H2O => L-Inositol + H+ + Phosphate  (cytosol_0)
   Genes: kb|g.261675.CDS.1154

Riboflavin metabolism
1. ATP:riboflavin 5'-phosphotransferase (rxn00392_c0), EC 2.7.1.26
   ATP + Riboflavin <=> FMN + ADP  (cytosol_0)
   Genes: kb|g.261675.CDS.296 and kb|g.261675.CDS.296
2. ATP:FMN adenylyltransferase (rxn00122_c0), EC 2.7.7.2
   ATP + FMN => FAD + PPi  (cytosol_0)
   Genes: kb|g.261675.CDS.296 and kb|g.261675.CDS.296

beta-Alanine metabolism
1. Pantoate beta alanine ligase AMP forming (rxn01791_c0), EC 6.3.2.1
   beta-Alanine + ATP + Pantoate => AMP + PAN + PPi  (cytosol_0)
   Genes: kb|g.261675.CDS.954
2. 3-Oxopropanoate:NAD+ oxidoreductase (decarboxylating, (rxn00501_c0), EC 1.2.1.18
   NAD + CoA + 3-Oxopropanoate <=> CO2 + NADH + Acetyl-CoA  (cytosol_0)
   Genes: kb|g.261675.CDS.814

ophiobolin F biosynthesis
1. GGTT (rxn05287_c0), EC 2.5.1.81
   Isopentenyldiphosphate + Geranylgeranyl diphosphate => pendp + PPi  (cytosol_0)
   Genes: kb|g.261675.CDS.1001 or kb|g.261675.CDS.1268

Glutathione metabolism
1. glutathione hydralase (periplasmic) (rxn00350_c0), EC 3.4.11.4
   GSH + H2O <=> L-Glutamate + Cys-Gly  (cytosol_0)
   Genes: kb|g.261675.CDS.150
2. membrane alanyl aminopeptidase (rxn00650_c0), EC 3.4.13.3
   H2O + Cys-Gly <=> L-Cysteine + Glycine  (cytosol_0)
   Genes: kb|g.261675.CDS.1253 or kb|g.261675.CDS.1078 or kb|g.261675.CDS.8 or (kb|g.261675.CDS.409 or kb|g.261675.CDS.886)

Glyoxylate and dicarboxylate metabolism
1. 4-Hydroxy-2-oxoglutarate glyoxylate-lyase (rxn00328_c0), EC 4.1.1.3
   4-Hydroxy-2-oxoglutarate <=> Pyruvate + Glyoxalate  (cytosol_0)
   Genes: kb|g.261675.CDS.86 and kb|g.261675.CDS.86
2. hydrogen-peroxide:hydrogen-peroxide oxidoreductase (rxn00006_c0), EC 1.11.1.6
   2 H2O2 => 2 H2O + O2  (cytosol_0)
   Genes: kb|g.261675.CDS.226

Carbon fixation in photosynthetic organisms
1. D-Fructose 6-phosphate:D-glyceraldehyde-3-phosphate glycolaldehyde (rxn00785_c0), EC 2.2.1.1
   Glyceraldehyde3-phosphate + D-fructose-6-phosphate <=> D-Erythrose4-phosphate + D-Xylulose5-phosphate  (cytosol_0)
   Genes: kb|g.261675.CDS.1220

Butanoate metabolism
1. R Butane 2 3 diol NAD oxidoreductase (rxn02112_c0), EC 1.1.1.4
   NAD + BDOH <=> H+ + NADH + ACTN  (cytosol_0)
   Genes: kb|g.261675.CDS.1256
2. Butanoyl-CoA:acetate CoA-transferase (rxn00875_c0), EC 2.8.3.8
   Butyryl-CoA + Acetate <=> Butyrate + Acetyl-CoA  (cytosol_0)
   Genes: kb|g.261675.CDS.92 and kb|g.261675.CDS.92

Tyrosine metabolism
1. L-Tyrosine carboxy-lyase (rxn00529_c0), EC 4.1.1.28
   H+ + L-Tyrosine => Tyramine + CO2  (cytosol_0)
   Genes: kb|g.261675.CDS.749

ATP biosynthesis
1. ATP synthase (four protons for one ATP) (rxn10042_c0), EC 3.6.3.14
   4 H+ [extracellular_0] + Phosphate [cytosol_0] + ADP [cytosol_0] <=> ATP [cytosol_0] + 3 H+ [cytosol_0] + H2O [cytosol_0]
   Genes: unknown genes and kb|g.261675.CDS.123 and kb|g.261675.CDS.122 and kb|g.261675.CDS.121 and unknown genes

sedoheptulose bisphosphate bypass
1. ATP:Sedoheptulose 7-phosphate 1-phosphotransferase (rxn01343_c0), EC 2.7.1.11
   Sedoheptulose7-phosphate + ATP <=> ADP + Sedoheptulose 1,7-bisphosphate  (cytosol_0)
   Genes: kb|g.261675.CDS.1144

aerobic respiration I (cytochrome c)
1. NADH dehydrogenase (ubiquinone-8 ) (rxn08975_c0), EC 1.6.5.3
   H+ + Ubiquinone-8 + NADH => Ubiquinol-8 + NAD  (cytosol_0)
   Genes: kb|g.261675.CDS.747
2. succinate dehydrogenase (irreversible) (rxn09272_c0), EC 1.3.99.1
   Succinate + Ubiquinone-8 <=> Ubiquinol-8 + Fumarate  (cytosol_0)
   Genes: (kb|g.261675.CDS.598 and kb|g.261675.CDS.599) or kb|g.261675.CDS.599

Cyanoamino acid metabolism
1. (5-Glutamyl)-peptide:amino-acid 5-glutamyltransferase (rxn02791_c0), EC 2.3.2.2
   L-3-Cyanoalanine + L-Glutamate <=> H2O + gamma-Glutamyl-beta-cyanoalanine  (cytosol_0)
   Genes: kb|g.261675.CDS.150

Nitrogen metabolism
1. Carbonic acid hydro-lyase (rxn00102_c0), EC 4.2.1.1
   H+ + H2CO3 <=> H2O + CO2  (cytosol_0)
   Genes: kb|g.261675.CDS.745
2. carbamate hydro-lyase (rxn05064_c0), EC 4.2.1.104
   2 H+ + Carbamate <=> NH3 + CO2  (cytosol_0)
   Genes: unknown gene

superpathway of histidine, purine, and pyrimidine biosynthesis
1. dihydoorotic acid dehydrogenase (quinone8) (rxn08335_c0), EC 1.3.3.1
   Ubiquinone-8 + S-Dihydroorotate => Ubiquinol-8 + Orotate  (cytosol_0)
   Genes: kb|g.261675.CDS.478 and kb|g.261675.CDS.479

Biotin metabolism
1. S-Adenosyl-L-methionine:8-amino-7-oxononanoate aminotransferase (rxn02312_c0), EC 2.6.1.62
   S-Adenosyl-L-methionine + 8-Amino-7-oxononanoate <=> S-Adenosyl-4-methylthio-2-oxobutanoate + 7-8-Diaminononanoate  (cytosol_0)
   Genes: kb|g.261675.CDS.813

Thiamine metabolism
1. ATP:thiamin-phosphate phosphotransferase (rxn00438_c0), EC 2.7.4.16
   Thiamine phosphate + ATP <=> ADP + TPP  (cytosol_0)
   Genes: kb|g.261675.CDS.328

enterobacterial common antigen biosynthesis
1. UDP-N-acetylglucosamine:undecaprenylphosphate N-acetylglucosamine -1-phosphate transferase (rxn08040_c0), EC 2.7.8.33
   UDP-N-acetylglucosamine + Undecaprenylphosphate <=> UMP + Undecaprenyl diphospho N-acetyl-glucosamine  (cytosol_0)
   Genes: kb|g.261675.CDS.114 or kb|g.261675.CDS.712

rubber biosynthesis
1. Farnesyl diphosphate:Isopentenyl diphosphate farnesyl transferase (rxn03843_c0), EC 2.5.1.-
   Isopentenyldiphosphate + Farnesyldiphosphate => PPi + trans,trans,cis-Geranylgeranyl diphosphate  (cytosol_0)
   Genes: kb|g.261675.CDS.803 or kb|g.261675.CDS.206

Carbon fixation pathways in prokaryotes
1. Succinate:(acceptor) oxidoreductase (rxn00288_c0), EC 1.3.99.1
   FADH2 + Fumarate => Succinate + FAD  (cytosol_0)
   Genes: kb|g.261675.CDS.598 and unknown gene and kb|g.261675.CDS.599

(aminomethyl)phosphonate degradation
1. Pyrophosphate phosphohydrolase (rxn00001_c0), EC 3.6.1.1
   H2O + PPi => 2 H+ + 2 Phosphate  (cytosol_0)
   Genes: kb|g.261675.CDS.1067

aminopropanol phosphate biosynthesis II
1. L-2-amino-3-oxobutanoate decarboxylation (spontaneous) (rxn02666_c0)
   L-2-Amino-acetoacetate + H+ => Aminoacetone + CO2  (cytosol_0)
   Genes: unknown gene

Tropane, piperidine and pyridine alkaloid biosynthesis
1. 2-Aminoadipate 6-semialdehyde (rxn01664_c0), EC 1.4.1.18
   2-Aminoadipate 6-semialdehyde => delta1-Piperideine-6-L-carboxylate + H+ + H2O  (cytosol_0)
   Genes: unknown gene